One subsystem of AGORA2 Enterococcus faecium EnGen0314, a genome-scale metabolic model of Enterococcus faecium EnGen0314, version 2.01: 5 reactions and 8 genes.

- CMP-N-acetyl-beta-neuraminate(2-) + ganglioside GM1 <=> CMP + GD1b + H+ in the cytosol. GD1b synthase, encoded by UKE_RS16170.
- N-Acetyl-D-galactosaminyl-1,4-beta-N-acetylneuraminyl-2,3-alpha-D- galactosyl-1,4-beta-D-glucosylceramide + CMP-N-acetyl-beta-neuraminate(2-) <=> CMP + GD2 + H+ in the cytosol. GD2 synthase, encoded by UKE_RS16170.
- CMP-N-acetyl-beta-neuraminate(2-) + GT1a <=> CMP + GQ1 + H+ in the cytosol. GQ1 synthase, encoded by UKE_RS16170.
- CMP-N-acetyl-beta-neuraminate(2-) + N-acetylneuraminosyl-D-galactosyl-N-acetyl-D-galactosaminyl-(N-acetylneuraminosyl)-D-galactosyl-D-glucosylceramide dianion <=> CMP + GT1b + H+ in the cytosol. GT1b synthase, encoded by UKE_RS16170.
- GT1b + H2O => N-acetylneuraminate + GD1b in the cytosol. Sialidase, Cytosol (Neu2), encoded by UKE_RS05565 or WP_002287583.1 or WP_002296776.1 or UKE_RS14900 or UKE_RS16885 or UKE_RS18010 or UKE_RS17055.

Subsystem: O-glycan degradation